Biosynthesis of ansamycins in Prevotella melaninogenica (strain ATCC 25845 / DSM 7089 / JCM 6325 / VPI 2381 / B282)
Subsystem of Path2Models BMID000000141768, a genome-scale metabolic model of Prevotella melaninogenica (strain ATCC 25845 / DSM 7089 / JCM 6325 / VPI 2381 / B282). It holds 1 reaction and 1 gene.
The model assigns no subsystems; reactions are grouped by the KEGG pathway of their KEGG reaction, so a group may be only a fragment of its pathway. Arrows are two-way because the pipeline did not curate directions.

1. sedoheptulose-7-phosphate:D-glyceraldehyde-3-phosphate glycolaldehydetransferase (MNXR60191_i), EC 2.2.1.-, 2.2.1.1
   sedoheptulose 7-phosphate(2-) + 1-deoxy-1-imino-D-erythrose 4-phosphate <-> 3-amino-3-deoxy-D-fructose 6-phosphate + D-ribose 5-phosphate  (intracellular)
   Genes: HMPREF0659_RS07400
   KEGG R06590